Folate biosynthesis in an organism or community that the file does not name
Subsystem of model_acaldus2 (ruirnunes/MicrobialCommunity), a genome-scale metabolic model of an organism or community that the file does not name. It holds 19 reactions and 11 genes.

- GTP + 3 H2O -> 2,5-Diamino-6-(5-phospho-D-ribosylamino)pyrimidin-4(3H)-one + Diphosphate + Formate in the cytoplasmic. GTP + 3 H2O => Formate + 2,5-Diamino-6-(5-phospho-D-ribosylamino)pyrimidin-4(3H)-one + Diphosphate (EC 3.5.4.25), encoded by Atc_0583.
- Folate + NADPH + H+ -> NADP+ + Dihydrofolate in the cytoplasmic. Folate + NADPH + H+ => NADP+ + Dihydrofolate (EC 1.5.1.3), encoded by Atc_2772.
- NADPH + Dihydrofolate + H+ -> NADP+ + Tetrahydrofolate in the cytoplasmic. Dihydrofolate + NADPH + H+ => Tetrahydrofolate + NADP+ (EC 1.5.1.3), encoded by Atc_2772.
- Dihydrofolate + NADH + H+ -> Tetrahydrofolate + NAD+ in the cytoplasmic. Dihydrofolate + NADH + H+ => Tetrahydrofolate + NAD+ (EC 1.5.1.3), encoded by Atc_2772.
- GTP + H2O -> Formamidopyrimidine nucleoside triphosphate in the cytoplasmic. GTP + H2O => Formamidopyrimidine nucleoside triphosphate (EC 3.5.4.16), encoded by Atc_2155.
- Formamidopyrimidine nucleoside triphosphate + H2O -> 2,5-Diaminopyrimidine nucleoside triphosphate + Formate in the cytoplasmic. Formamidopyrimidine nucleoside triphosphate + H2O => 2,5-Diaminopyrimidine nucleoside triphosphate + Formate (EC 3.5.4.16), encoded by Atc_2155.
- 2,5-Diaminopyrimidine nucleoside triphosphate -> 2,5-Diamino-6-(5'-triphosphoryl-3',4'-trihydroxy-2'-oxopentyl)-amino-4-oxopyrimidine in the cytoplasmic. 2,5-Diaminopyrimidine nucleoside triphosphate => 2,5-Diamino-6-(5'-triphosphoryl-3',4'-trihydroxy-2'-oxopentyl)-amino-4-oxopyrimidine (EC 3.5.4.16), encoded by Atc_2155.
- 2,5-Diamino-6-(5'-triphosphoryl-3',4'-trihydroxy-2'-oxopentyl)-amino-4-oxopyrimidine -> H2O + 7,8-Dihydroneopterin 3'-triphosphate in the cytoplasmic. 2,5-Diamino-6-(5'-triphosphoryl-3',4'-trihydroxy-2'-oxopentyl)-amino-4-oxopyrimidine => 7,8-Dihydroneopterin 3'-triphosphate + H2O (EC 3.5.4.16), encoded by Atc_2155.
- 3 H2O + 7,8-Dihydroneopterin 3'-triphosphate -> 3 Orthophosphate + 7,8-Dihydroneopterin in the cytoplasmic. 7,8-Dihydroneopterin 3'-triphosphate + 3 H2O => 7,8-Dihydroneopterin + 3 Orthophosphate (EC 3.1.3.1), encoded by Atc_2185.
- 7,8-Dihydroneopterin -> Glycolaldehyde + 6-(Hydroxymethyl)-7,8-dihydropterin in the cytoplasmic. 7,8-Dihydroneopterin => Glycolaldehyde + 6-(Hydroxymethyl)-7,8-dihydropterin (EC 4.1.2.25), encoded by Atc_2776 or Atc_1511.
- ATP + 6-(Hydroxymethyl)-7,8-dihydropterin -> AMP + 6-Hydroxymethyl-7,8-dihydropterin diphosphate in the cytoplasmic. ATP + 6-(Hydroxymethyl)-7,8-dihydropterin => AMP + 6-Hydroxymethyl-7,8-dihydropterin diphosphate (EC 2.7.6.3), encoded by Atc_1511.
- 6-Hydroxymethyl-7,8-dihydropterin diphosphate + 4-Aminobenzoate -> Diphosphate + Dihydropteroate in the cytoplasmic. 6-Hydroxymethyl-7,8-dihydropterin diphosphate + 4-Aminobenzoate => Diphosphate + Dihydropteroate (EC 2.5.1.15), encoded by Atc_2533.
- Dihydropteroate + ATP + L-Glutamate -> ADP + Orthophosphate + Dihydrofolate in the cytoplasmic. ATP + Dihydropteroate + L-Glutamate => ADP + Orthophosphate + Dihydrofolate (EC 6.3.2.17, 6.3.2.12), encoded by Atc_2169 or Atc_2169.
- 4-Aminobenzoate + 6-(Hydroxymethyl)-7,8-dihydropterin -> Dihydropteroate + H2O in the cytoplasmic. 6-(Hydroxymethyl)-7,8-dihydropterin + 4-Aminobenzoate => Dihydropteroate + H2O (EC 2.5.1.15), encoded by Atc_2533.
- Folate + NADH + H+ -> Dihydrofolate + NAD+ in the cytoplasmic. Folate + NADH + H+ => NAD+ + Dihydrofolate (EC 1.5.1.3), encoded by Atc_2772.
- Folate + 2 NADPH + 2 H+ -> 2 NADP+ + Tetrahydrofolate in the cytoplasmic. Folate + 2 NADPH + 2 H+ => Tetrahydrofolate + 2 NADP+ (EC 1.5.1.3), encoded by Atc_2772.
- Folate + 2 NADH + 2 H+ -> Tetrahydrofolate + 2 NAD+ in the cytoplasmic. Folate + 2 NADH + 2 H+ => Tetrahydrofolate + 2 NAD+ (EC 1.5.1.3), encoded by Atc_2772.
- L-Glutamine + Chorismate <-> 4-Amino-4-deoxychorismate + L-Glutamate in the cytoplasmic. Chorismate + L-Glutamine <=> 4-Amino-4-deoxychorismate + L-Glutamate (EC 2.6.1.85), encoded by Atc_0080 or Atc_2254.
- 4-Amino-4-deoxychorismate -> 4-Aminobenzoate + Pyruvate in the cytoplasmic. 4-Amino-4-deoxychorismate => 4-Aminobenzoate + Pyruvate (EC 4.1.3.38), encoded by Atc_1019.

Genes: Atc_1019, Atc_0583, Atc_2772, Atc_2185, Atc_2155, Atc_2533, Atc_2776, Atc_1511, Atc_2169, Atc_0080, Atc_2254